One subsystem of SRR9275141.asm1 (Gibbons-Lab/2021_microbiome_course_data), a genome-scale metabolic model of an organism or community that the file does not name: 3 reactions and 2 genes.
The model file names no subsystems; reactions are grouped by the subsystem or pathway that their identifiers have in BiGG, VMH, KEGG or MetaCyc, so a group may be only a fragment of its pathway.

1. Acid phosphatase (FMN), EC 3.1.3.102, 3.1.3.2
   FMN C17H19N4O9P + H2O -> Phosphate + Riboflavin C17H20N4O6  (cytosol)
   Genes: k141_14_104

2. GTP cyclohydrolase II
   GTP + 3 H2O -> 2 5 Diamino 6 hydroxy 4 5 phosphoribosylamino pyrimidine + Formate + 2 H+ + Diphosphate  (cytosol)

3. Diaminohydroxyphosphoribosylaminopyrimidine deaminase
   2 5 Diamino 6 hydroxy 4 5 phosphoribosylamino pyrimidine + H2O + H+ -> 5-Amino-6-(5'-phosphoribosylamino)uracil + Ammonium  (cytosol)
   Genes: k141_6_10

Genes: k141_14_104, k141_6_10

Subsystem: Riboflavin metabolism